Riboflavin metabolism in Thermosynechococcus elongatus (strain BP-1)
Subsystem of Path2Models BMID000000140975, a genome-scale metabolic model of Thermosynechococcus elongatus (strain BP-1). It holds 9 reactions and 6 genes.
The model assigns no subsystems; reactions are grouped by the KEGG pathway of their KEGG reaction, so a group may be only a fragment of its pathway. Arrows are two-way because the pipeline did not curate directions.

- H(+) + ATP + flavin mononucleotide <=> diphosphate(3-) + FAD in the intracellular. ATP:FMN adenylyltransferase (EC 2.7.7.2), encoded by tll1556.
- 3 H2O + GTP <=> 2 H(+) + diphosphate(3-) + formate + 2,5-diamino-4-hydroxy-6-(5-phosphonatoribosylamino)pyrimidine(3-) in the intracellular. GTP 7,8-8,9-dihydrolase (diphosphate-forming) (EC 3.5.4.25), encoded by tlr1727.
- H(+) + H2O + 2,5-diamino-4-hydroxy-6-(5-phosphonatoribosylamino)pyrimidine(3-) <=> NH4(+) + 5-amino-6-(5-phospho-D-ribosylamino)uracil in the intracellular. 2,5-Diamino-6-hydroxy-4-(5-phosphoribosylamino)-pyrimidine 2-aminohydrolase (EC 3.5.4.26), encoded by tlr2152.
- H(+) + 5-amino-6-(5-phospho-D-ribosylamino)uracil + NADPH <=> 5-amino-6-(5-phospho-D-ribitylamino)uracil + NADP(+) in the intracellular. 5-amino-6-(5-phosphoribitylamino)uracil:NADP+ 1'-oxidoreductase (EC 1.1.1.193), encoded by tlr1469 or tlr2152.
- H(+) + 1-deoxy-L-glycero-tetrulose 4-phosphate + formate <=> D-ribulose 5-phosphate(2-) in the intracellular. D-ribulose 5-phosphate formate-lyase (L-3,4-dihydroxybutan-2-one 4-phosphate-forming) (EC 4.1.99.12), encoded by tlr1727.
- H(+) + flavin mononucleotide + ADP <=> riboflavin + ATP in the intracellular. ATP:riboflavin 5'-phosphotransferase (EC 2.7.1.26), encoded by tll1556.
- H(+) + riboflavin + 5-amino-6-(D-ribitylamino)uracil <=> H(+) + 2 6,7-dimethyl-8-(1-D-ribityl)lumazine in the intracellular. 6,7-Dimethyl-8-(1-D-ribityl)lumazine:6,7-dimethyl-8-(1-D-ribityl)lumazine 2,3-butanediyltransferase (EC 2.5.1.9), encoded by tlr1686.
- H(+) + 6,7-dimethyl-8-(1-D-ribityl)lumazine + 2 H2O + phosphate <=> H(+) + 1-deoxy-L-glycero-tetrulose 4-phosphate + 5-amino-6-(D-ribitylamino)uracil in the intracellular. 5-amino-6-(D-ribitylamino)uracil butanedionetransferase (EC 2.5.1.78, 2.5.1.9), encoded by tlr0067.
- H(+) + CDP + flavin mononucleotide <=> riboflavin + CTP(3-) in the intracellular. CTP:riboflavin 5'-phosphotransferase (EC 2.7.1.161), encoded by tll1556.